Rhamnolipid Biosynthesis (SMP0669646)

Organism: Bacillus subtilis
Category: Metabolite Pathway / Metabolic
Propagated by homology from SMP0122304

Summary:
Rhamnolipids (RL) consist of a fatty acyl moiety composed of a 3-(3-hydroxyalkanoyloxy)alkaloid acid (HAA) and a sugar moiety composed of one or two rhamnose sugars. Rhamnolipids function as surfactants and virulence factors and are involved in biofilm formation and cell motility. The rhamnose sugar component is produced via the dTDP-L-rhamnose biosynthetic pathway which forms dTDP-L-rhamnose from glucose 6-phosphate (G6P) in five steps. First, glucose 6-phosphate is converted into glucose 1-phosphate (G1P) via the enzyme phosphoglucomutase (AlgC). Second, glucose 1-phosphate is converted into dTDP-D-glucose via the enzyme glucose-1-phosphate thymidylyltransferase (RmlA). Third, dTDP-D-glucose is converted into dTDP-4-dehydro-6-deoxy-D-glucose via the enzyme dTDP-glucose 4,6-dehydratase (RmlB). Fourth, dTDP-4-dehydro-6-deoxy-D-glucose is converted into dTDP-4-dehydro-L-rhamnose via the enzyme dTDP-4-dehydrorhamnose 3,5-epimerase (RmlC). Fifth, dTDP-4-dehydro-L-rhamnose is converted into dTDP-L-rhamnose via the enzyme dTDP-4-dehydrorhamnose reductase (RmlD). The HAA component is synthesized from 3-hydroxyacyl-[acyl-carrier protein] diverted from fatty acid biosynthesis via the enzyme 3-(3-hydroxydecanoyloxy)decanoate synthase (RhIA). The final step in rhamnolipid biosynthesis is the formation of the glycosidic link between the rhamnose sugar component and the HAA component. This is accomplished by two rhamnosyltransferases (RhlB and RhlC) which catalyze sequential glycosyl transfer reactions to first form mono-rhamnolipids (via RhIB) and then di-rhamnolipids (via RhIC). RHlA, RHlB, and RHlC are associated with the inner membrane.